One subsystem of bin_36_metaspades (gzampieri/coco_paper), a genome-scale metabolic model of an organism or community that the file does not name: 70 reactions and 1 gene.
The model file names no subsystems; reactions are grouped by the subsystem or pathway that their identifiers have in BiGG, VMH, KEGG or MetaCyc, so a group may be only a fragment of its pathway.

1. LalaDgluMdap (tripeptide) transport via diffusion (extracellular to periplasm)
   L-alanine-D-glutamate-meso-2,6-diaminoheptanedioate [extracellular space] ⇌ L-alanine-D-glutamate-meso-2,6-diaminoheptanedioate [periplasm]

2. 4-hydroxy-benzyl alcohol transport via diffusion (extracellular to periplasm)
   4-Hydroxy-benzyl alcohol [extracellular space] ⇌ 4-Hydroxy-benzyl alcohol [periplasm]
   Genes: bin_36_metaspades__2_260

3. N-Acetyl-D-glucosamine transport via diffusion (extracellular to periplasm)
   N-Acetyl-D-glucosamine [extracellular space] ⇌ N-Acetyl-D-glucosamine [periplasm]

4. Acetate transport via diffusion (extracellular to periplasm)
   Acetate [extracellular space] ⇌ Acetate [periplasm]
   Genes: bin_36_metaspades__2_260

5. Adenine transport via diffusion (extracellular to periplasm)
   Adenine [extracellular space] ⇌ Adenine [periplasm]

6. L-alanine transport via diffusion (extracellular to periplasm)
   L-Alanine [extracellular space] ⇌ L-Alanine [periplasm]

7. GlcNAc-anhMurNAc transport via diffusion (extracellular to periplasm)
   N-Acetyl-D-glucosamine(anhydrous)N-Acetylmuramic acid [extracellular space] ⇌ N-Acetyl-D-glucosamine(anhydrous)N-Acetylmuramic acid [periplasm]

8. L-arginine transport via diffusion (extracellular to periplasm)
   L-Arginine [extracellular space] ⇌ L-Arginine [periplasm]

9. L-aspartate transport via diffusion (extracellular to periplasm)
   L-Aspartate [extracellular space] ⇌ L-Aspartate [periplasm]

10. Butanesulfonate transport via diffusion (extracellular to periplasm)
   Butanesulfonate [extracellular space] ⇌ Butanesulfonate [periplasm]
   Genes: bin_36_metaspades__2_260

11. Butyrate transport via diffusion (extracellular to periplasm)
   Butyrate (n-C4:0) [extracellular space] ⇌ Butyrate (n-C4:0) [periplasm]
   Genes: bin_36_metaspades__2_260

12. Calcium (Ca+2) transport via diffusion (extracellular to periplasm), EC 3.6.3.8
   Calcium [extracellular space] ⇌ Calcium [periplasm]
   Genes: bin_36_metaspades__2_260

13. Cadmium (Cd+2) transport via diffusion (extracellular to periplasm)
   Cadmium [extracellular space] ⇌ Cadmium [periplasm]
   Genes: bin_36_metaspades__2_260

14. L-Cysteinylglycine transport via diffusion (extracellular to periplasm)
   Cys-Gly [extracellular space] ⇌ Cys-Gly [periplasm]

15. Chloride (Cl-1) transport via diffusion (extracellular to periplasm)
   Chloride [extracellular space] ⇌ Chloride [periplasm]
   Genes: bin_36_metaspades__2_260

16. CO2 transport via diffusion (extracellular to periplasm)
   CO2 [extracellular space] ⇌ CO2 [periplasm]
   Genes: bin_36_metaspades__2_260

17. Cobalt (Co+2) transport via diffusion (extracellular to periplasm)
   Co2+ [extracellular space] ⇌ Co2+ [periplasm]
   Genes: bin_36_metaspades__2_260

18. L-carnitine transport via diffusion (extracellular to periplasm)
   L-Carnitine [extracellular space] ⇌ L-Carnitine [periplasm]

19. Copper (Cu+2) transport via diffusion (extracellular to periplasm)
   Cu2+ [extracellular space] ⇌ Cu2+ [periplasm]
   Genes: bin_36_metaspades__2_260

20. D-Alanine transport via diffusion (extracellular to periplasm)
   D-Alanine [extracellular space] ⇌ D-Alanine [periplasm]

21. Ethanol transport via diffusion (extracellular to periplasm)
   Ethanol [extracellular space] ⇌ Ethanol [periplasm]
   Genes: bin_36_metaspades__2_260

22. Formaldehyde transport via diffusion (extracellular to periplasm)
   Formaldehyde [extracellular space] ⇌ Formaldehyde [periplasm]

23. Iron (II) transport via diffusion (extracellular to periplasm)
   Fe2+ [extracellular space] ⇌ Fe2+ [periplasm]
   Genes: bin_36_metaspades__2_260

24. Formate transport via diffusion (extracellular to periplasm)
   Formate [extracellular space] ⇌ Formate [periplasm]
   Genes: bin_36_metaspades__2_260

25. D-fructose transport via diffusion (extracellular to periplasm)
   D-Fructose [extracellular space] ⇌ D-Fructose [periplasm]

26. Fumarate transport via diffusion (extracellular to periplasm)
   Fumarate [extracellular space] ⇌ Fumarate [periplasm]

27. Glycero-3-phosphoethanolamine transport via diffusion (extracellular to periplasm)
   Sn-Glycero-3-phosphoethanolamine [extracellular space] ⇌ Sn-Glycero-3-phosphoethanolamine [periplasm]

28. L-galactonate transport via diffusion (extracellular to periplasm)
   L-Galactonate [extracellular space] ⇌ L-Galactonate [periplasm]

29. D-galactose transport via diffusion (extracellular to periplasm)
   D-Galactose [extracellular space] ⇌ D-Galactose [periplasm]

30. D-glucuronat transport via diffusion (extracellular to periplasm)
   D-Glucuronate [extracellular space] ⇌ D-Glucuronate [periplasm]
   Genes: bin_36_metaspades__2_260

31. L-glutamine transport via diffusion (extracellular to periplasm)
   L-Glutamine [extracellular space] ⇌ L-Glutamine [periplasm]

32. Glycerol transport via diffusion (extracellular to periplasm)
   Glycerol [extracellular space] ⇌ Glycerol [periplasm]
   Genes: bin_36_metaspades__2_260

33. Glycine transport via diffusion (extracellular to periplasm)
   Glycine [extracellular space] ⇌ Glycine [periplasm]

34. H2O transport via diffusion (extracellular to periplasm)
   H2O [extracellular space] ⇌ H2O [periplasm]
   Genes: bin_36_metaspades__2_260 (can also be spontaneous)

35. Hydrogen transport via diffusion (extracellular to periplasm)
   H2 [extracellular space] ⇌ H2 [periplasm]
   Genes: bin_36_metaspades__2_260

36. L-histidine transport via diffusion (extracellular to periplasm)
   L-Histidine [extracellular space] ⇌ L-Histidine [periplasm]

37. Proton transport via diffusion (extracellular to periplasm)
   H+ [extracellular space] ⇌ H+ [periplasm]
   Genes: bin_36_metaspades__2_260

38. Hypoxanthine transport via diffusion (extracellular to periplasm)
   Hypoxanthine [extracellular space] ⇌ Hypoxanthine [periplasm]
   Genes: bin_36_metaspades__2_260

39. L-isoleucine transport via diffusion (extracellular to periplasm)
   L-Isoleucine [extracellular space] ⇌ L-Isoleucine [periplasm]
   Genes: bin_36_metaspades__2_260

40. Isethionate transport via diffusion (extracellular to periplasm)
   Isethionic acid [extracellular space] ⇌ Isethionic acid [periplasm]
   Genes: bin_36_metaspades__2_260

41. Potassium transport via diffusion (extracellular to periplasm)
   Potassium [extracellular space] ⇌ Potassium [periplasm]
   Genes: bin_36_metaspades__2_260

42. L-leucine transport via diffusion (extracellular to periplasm)
   L-Leucine [extracellular space] ⇌ L-Leucine [periplasm]
   Genes: bin_36_metaspades__2_260

43. L-lysine transport via diffusion (extracellular to periplasm)
   L-Lysine [extracellular space] ⇌ L-Lysine [periplasm]
   Genes: bin_36_metaspades__2_260

44. Melibiose transport via diffusion (extracellular to periplasm)
   Melibiose [extracellular space] ⇌ Melibiose [periplasm]

45. Methanol transport via diffusion (extracellular to periplasm)
   Methanol [extracellular space] ⇌ Methanol [periplasm]
   Genes: bin_36_metaspades__2_260

46. Magnesium (Mg+2) transport via diffusion (extracellular to periplasm)
   Magnesium [extracellular space] ⇌ Magnesium [periplasm]
   Genes: bin_36_metaspades__2_260

47. Manganese (Mn+2) transport via diffusion (extracellular to periplasm)
   Mn2+ [extracellular space] ⇌ Mn2+ [periplasm]
   Genes: bin_36_metaspades__2_260

48. Molybdate transport via diffusion (extracellular to periplasm)
   Molybdate [extracellular space] ⇌ Molybdate [periplasm]
   Genes: bin_36_metaspades__2_260

49. Methanesulfonate transport via diffusion (extracellular to periplasm)
   Methanesulfonate [extracellular space] ⇌ Methanesulfonate [periplasm]
   Genes: bin_36_metaspades__2_260

50. Sodium transport via diffusion (extracellular to periplasm)
   Sodium [extracellular space] ⇌ Sodium [periplasm]
   Genes: bin_36_metaspades__2_260

51. Ammonia transport via diffusion (extracellular to periplasm)
   Ammonium [extracellular space] ⇌ Ammonium [periplasm]
   Genes: bin_36_metaspades__2_260 (can also be spontaneous)

52. Nickel transport via diffusion (extracellular to periplasm)
   Nickel [extracellular space] ⇌ Nickel [periplasm]
   Genes: bin_36_metaspades__2_260

53. Nitrite transport via diffusion (extracellular to periplasm)
   Nitrite [extracellular space] ⇌ Nitrite [periplasm]
   Genes: bin_36_metaspades__2_260

54. Nitrate transport via diffusion (extracellular to periplasm)
   Nitrate [extracellular space] ⇌ Nitrate [periplasm]
   Genes: bin_36_metaspades__2_260

55. Ornithine transport via diffusion (extracellular to periplasm)
   Ornithine [extracellular space] ⇌ Ornithine [periplasm]

56. Phosphate transport via diffusion (extracellular to periplasm)
   Phosphate [extracellular space] ⇌ Phosphate [periplasm]
   Genes: bin_36_metaspades__2_260

57. Propionate transport via diffusion
   Propionate (n-C3:0) [extracellular space] ⇌ Propionate (n-C3:0) [periplasm]
   Genes: bin_36_metaspades__2_260

58. L-Prolinylglycine transport via diffusion (extracellular to periplasm)
   L-Prolinylglycine [extracellular space] ⇌ L-Prolinylglycine [periplasm]

59. L-proline transport via diffusion (extracellular to periplasm)
   L-Proline [extracellular space] ⇌ L-Proline [periplasm]

60. Putrescine transport via diffusion (extracellular to periplasm)
   Putrescine [extracellular space] ⇌ Putrescine [periplasm]

61. Pyruvate transport via diffusion (extracellular to periplasm)
   Pyruvate [extracellular space] ⇌ Pyruvate [periplasm]
   Genes: bin_36_metaspades__2_260

62. Ribose transport via diffusion (extracellular to periplasm)
   D-Ribose [extracellular space] ⇌ D-Ribose [periplasm]

63. Sulfite transport via diffusion (extracellular to periplasm)
   Sulfite [extracellular space] ⇌ Sulfite [periplasm]
   Genes: bin_36_metaspades__2_260

64. Sulfate transport via diffusion (extracellular to periplasm)
   Sulfate [extracellular space] ⇌ Sulfate [periplasm]
   Genes: bin_36_metaspades__2_260

65. Spermidine transport via diffusion (extracellular to periplasm)
   Spermidine [extracellular space] ⇌ Spermidine [periplasm]

66. Succinate transport via diffusion (extracellular to periplasm)
   Succinate [extracellular space] ⇌ Succinate [periplasm]

67. L-threonine transport via diffusion (extracellular to periplasm)
   L-Threonine [extracellular space] ⇌ L-Threonine [periplasm]

68. Thiosulfate transport via diffusion (extracellular to periplasm)
   Thiosulfate [extracellular space] ⇌ Thiosulfate [periplasm]
   Genes: bin_36_metaspades__2_260

69. L-valine transport via diffusion (extracellular to periplasm)
   L-Valine [extracellular space] ⇌ L-Valine [periplasm]
   Genes: bin_36_metaspades__2_260

70. Zinc (Zn+2) transport via diffusion (extracellular to periplasm)
   Zinc [extracellular space] ⇌ Zinc [periplasm]
   Genes: bin_36_metaspades__2_260

Subsystem: Transport, Outer Membrane Porin